Cardiolipin Biosynthesis CL(10:0/11:0/i-18:0/a-21:0) (SMP0176382, PW178074)

Organism: Homo sapiens
Category: Metabolic

Description:
Cardiolipin (CL) is an important component of the inner mitochondrial membrane where it constitutes about 20% of the total lipid composition. It is essential for the optimal function of numerous enzymes that are involved in mitochondrial energy metabolism (Wikipedia). Cardiolipin biosynthesis occurs mainly in the mitochondria, but there also exists an alternative synthesis route for CDP-diacylglycerol that takes place in the endoplasmic reticulum. This second route may supplement this pathway. All membrane-localized enzymes are coloured dark green in the image. First, dihydroxyacetone phosphate (or glycerone phosphate) from glycolysis is used by the cytosolic enzyme glycerol-3-phosphate dehydrogenase [NAD(+)] to synthesize sn-glycerol 3-phosphate. Second, the mitochondrial outer membrane enzyme glycerol-3-phosphate acyltransferase esterifies an acyl-group to the sn-1 position of sn-glycerol 3-phosphate to form 1-acyl-sn-glycerol 3-phosphate (lysophosphatidic acid or LPA). Third, the enzyme 1-acyl-sn-glycerol-3-phosphate acyltransferase converts LPA into phosphatidic acid (PA or 1,2-diacyl-sn-glycerol 3-phosphate) by esterifying an acyl-group to the sn-2 position of the glycerol backbone. PA is then transferred to the inner mitochondrial membrane to continue cardiolipin synthesis. Fourth, magnesium-dependent phosphatidate cytidylyltransferase catalyzes the conversion of PA into CDP-diacylglycerol. Fifth, CDP-diacylglycerol--glycerol-3-phosphate 3-phosphatidyltransferase synthesizes phosphatidylglycerophosphate (PGP). Sixth, phosphatidylglycerophosphatase and protein-tyrosine phosphatase dephosphorylates PGP to form phosphatidylglycerol (PG). Last, cardiolipin synthase catalyzes the synthesis of cardiolipin by transferring a phosphatidyl group from a second CDP-diacylglycerol to PG. It requires a divalent metal cation cofactor.

Reactions among these elements:
1. Dihydroxyacetone phosphate + NADH => Glycerol 3-phosphate + NAD; enzyme: Glycerol-3-phosphate dehydrogenase [NAD(+)], cytoplasmic (GPD1)
2. Decanoyl-CoA + Glycerol 3-phosphate => Coenzyme A + LysoPA(10:0/0:0); enzyme: Glycerol-3-phosphate acyltransferase (GPAM), glycerol-3-phosphate acyltransferase

Proteins:
Glycerol-3-phosphate dehydrogenase [NAD(+)], cytoplasmic (GPD1, P21695); 1-Acyl-sn-glycerol-3-phosphate acyltransferase epsilon (AGPAT5, Q9NUQ2); Phosphatidate cytidylyltransferase 2 (CDS2, O95674); CDP-diacylglycerol--glycerol-3-phosphate 3-phosphatidyltransferase, mitochondrial (PGS1, Q32NB8); Phosphatidylglycerophosphatase and protein-tyrosine phosphatase 1 (PTPMT1, Q8WUK0); Cardiolipin synthase (CRLS1, Q9UJA2); Glycerol-3-phosphate acyltransferase

Genes in the diagram:
GPAM

Metabolites:
CDP-DG(i-18:0/a-21:0); Coenzyme A; Cytidine monophosphate; Cytidine triphosphate; Decanoyl-CoA; Dihydroxyacetone phosphate; Glycerol 3-phosphate; Hydrogen Ion; LysoPA(10:0/0:0); NAD; NADH; PG(16:0/16:0); Phosphate; Pyrophosphate; Undecanoyl-CoA; Water

References:
PMID 16678169, PMID 21173190, PMID 22409430, PMID 18238778, PMID 16460752, PMID 24549054, PMID 7772607, PMID 14702039, PMID 17974005